Cardiolipin Biosynthesis CL(13:0/i-13:0/i-14:0/18:2(9Z,11Z)) (SMP0197245)

Organism: Homo sapiens
Category: Metabolite Pathway / Metabolic

Summary:
Cardiolipin (CL) is an important component of the inner mitochondrial membrane where it constitutes about 20% of the total lipid composition. It is essential for the optimal function of numerous enzymes that are involved in mitochondrial energy metabolism (Wikipedia). Cardiolipin biosynthesis occurs mainly in the mitochondria, but there also exists an alternative synthesis route for CDP-diacylglycerol that takes place in the endoplasmic reticulum. This second route may supplement this pathway. All membrane-localized enzymes are coloured dark green in the image. First, dihydroxyacetone phosphate (or glycerone phosphate) from glycolysis is used by the cytosolic enzyme glycerol-3-phosphate dehydrogenase [NAD(+)] to synthesize sn-glycerol 3-phosphate. Second, the mitochondrial outer membrane enzyme glycerol-3-phosphate acyltransferase esterifies an acyl-group to the sn-1 position of sn-glycerol 3-phosphate to form 1-acyl-sn-glycerol 3-phosphate (lysophosphatidic acid or LPA). Third, the enzyme 1-acyl-sn-glycerol-3-phosphate acyltransferase converts LPA into phosphatidic acid (PA or 1,2-diacyl-sn-glycerol 3-phosphate) by esterifying an acyl-group to the sn-2 position of the glycerol backbone. PA is then transferred to the inner mitochondrial membrane to continue cardiolipin synthesis. Fourth, magnesium-dependent phosphatidate cytidylyltransferase catalyzes the conversion of PA into CDP-diacylglycerol. Fifth, CDP-diacylglycerol--glycerol-3-phosphate 3-phosphatidyltransferase synthesizes phosphatidylglycerophosphate (PGP). Sixth, phosphatidylglycerophosphatase and protein-tyrosine phosphatase dephosphorylates PGP to form phosphatidylglycerol (PG). Last, cardiolipin synthase catalyzes the synthesis of cardiolipin by transferring a phosphatidyl group from a second CDP-diacylglycerol to PG. It requires a divalent metal cation cofactor.

Reactions among these elements:
1. Dihydroxyacetone phosphate + NADH => Glycerol 3-phosphate + NAD; catalyst: Glycerol-3-phosphate dehydrogenase [NAD(+)], cytoplasmic (GPD1)

Proteins:
Glycerol-3-phosphate dehydrogenase [NAD(+)], cytoplasmic (GPD1, P21695); 1-Acyl-sn-glycerol-3-phosphate acyltransferase epsilon (AGPAT5, Q9NUQ2); Phosphatidate cytidylyltransferase 2 (CDS2, O95674); CDP-diacylglycerol--glycerol-3-phosphate 3-phosphatidyltransferase, mitochondrial (PGS1, Q32NB8); Phosphatidylglycerophosphatase and protein-tyrosine phosphatase 1 (PTPMT1, Q8WUK0); Cardiolipin synthase (CRLS1, Q9UJA2); Glycerol-3-phosphate acyltransferase

Genes in the diagram:
GPAM

Metabolites:
CDP-DG(i-14:0/18:2(9Z,11Z)); Coenzyme A; Cytidine monophosphate; Cytidine triphosphate; Dihydroxyacetone phosphate; Glycerol 3-phosphate; Hydrogen Ion; Isotridecanoyl-CoA; NAD; NADH; PG(16:0/16:0); Phosphate; Pyrophosphate; Tridecanoyl-CoA; Water

References:
PMID 16678169, PMID 21173190, PMID 22409430, PMID 18238778, PMID 16460752, PMID 24549054, PMID 7772607, PMID 14702039, PMID 17974005